Agrobacterium tumefaciens str. C58 SEED model (migp11/consistency-analysis): Pyridoxin (Vitamin B6) Biosynthesis
Organism: Agrobacterium fabrum str. C58
9 reactions and 7 genes.

reaction | equation | compartment | EC | gene rule | PMID
ATP:pyridoxal 5'-phosphotransferase | ATP + Pyridoxal ⇌ ADP + Pyridoxal phosphate | cytosol | 2.7.1.35 | peg.2320 | -
D-erythrose 4-phosphate:NAD+ oxidoreductase | H2O + NAD + D-Erythrose4-phosphate ⇌ NADH + 2 H+ + 4-Phosphoerythronate | cytosol | 1.2.1.72 | peg.2881 | -
ATP:pyridoxal 5'-phosphotransferase | ATP + PM ⇌ ADP + Pyridoxamine phosphate | cytosol | 2.7.1.35 | peg.2320 | -
Pyridoxamine-5'-phosphate:oxygen oxidoreductase (deaminating) | H2O + O2 + Pyridoxamine phosphate → NH3 + Pyridoxal phosphate + H2O2 | cytosol | 1.4.3.5 | peg.1124 | -
ATP:pyridoxal 5'-phosphotransferase | ATP + Pyridoxol ⇌ ADP + Pyridoxine phosphate | cytosol | 2.7.1.35 | peg.2320 | -
Pyridoxine 5-phosphate:oxygen oxidoreductase (deaminating) | O2 + Pyridoxine phosphate → Pyridoxal phosphate + H2O2 | cytosol | 1.4.3.5 | peg.1124 | -
O-Phospho-4-hydroxy-L-threonine:2-oxoglutarate aminotransferase | 2-Oxoglutarate + 4-(Phosphonooxy)-threonine ⇌ DL-Glutaminic acid + 2-Oxo-3-hydroxy-4-phosphobutanoate | cytosol | 2.6.1.52 | peg.4333 | -
pyridoxine 5'-phosphate synthase | 1-deoxy-D-xylulose5-phosphate + 3-Amino-2-oxopropyl phosphate → 2 H2O + Phosphate + 2 H+ + Pyridoxine phosphate | cytosol | 2.6.99.2 | peg.380 | -
NAD-dependent threonine 4-phosphate dehydrogenase | NAD + 4-(Phosphonooxy)-threonine ⇌ NADH + H+ + 2-Amino-3-oxo-4-phosphonooxybutyrate | cytosol | 1.1.1.262 | (peg.2340) or (peg.4939) | -

Genes: peg.2320, peg.2881, peg.1124, peg.4333, peg.380, peg.2340, peg.4939